A KEGG organism pathway
Organism: Kyrpidia tusciae (Prokaryotes > Bacteria > Bacilli > Kyrpidia)
Genes are placed on KEGG's reference pathway by orthology. The organism may not use every step.

Reaction sequence 1
(1) Pyruvate => (S)-2-Acetolactate. (S)-2-Acetolactate + CO2 <=> 2 Pyruvate (R00226, EC 2.2.1.6). Catalysed by acetolactate synthase I/II/III large subunit: Btus_0283, Btus_0945; acetolactate synthase I/III small subunit: Btus_0946.
(2) (S)-2-Acetolactate <=> 3-Hydroxy-3-methyl-2-oxobutanoic acid (R05071, EC 1.1.1.86). Catalysed by ketol-acid reductoisomerase: Btus_0947.
(3) 3-Hydroxy-3-methyl-2-oxobutanoic acid => (R)-2,3-Dihydroxy-3-methylbutanoate. (R)-2,3-Dihydroxy-3-methylbutanoate + NADP+ <=> 3-Hydroxy-3-methyl-2-oxobutanoic acid + NADPH + H+ (R04440, EC 1.1.1.86). Catalysed by ketol-acid reductoisomerase: Btus_0947.
Alternative to steps 2-3: (S)-2-Acetolactate => (R)-2,3-Dihydroxy-3-methylbutanoate. (R)-2,3-Dihydroxy-3-methylbutanoate + NADP+ <=> (S)-2-Acetolactate + NADPH + H+ (R04439, EC 1.1.1.86). Catalysed by ketol-acid reductoisomerase: Btus_0947.
(4) (R)-2,3-Dihydroxy-3-methylbutanoate => 3-Methyl-2-oxobutanoic acid. (R)-2,3-Dihydroxy-3-methylbutanoate <=> 3-Methyl-2-oxobutanoic acid + H2O (R04441, EC 4.2.1.9). Catalysed by dihydroxy-acid dehydratase: Btus_1022.
(5) 3-Methyl-2-oxobutanoic acid <=> L-Valine. L-Valine + 2-Oxoglutarate <=> 3-Methyl-2-oxobutanoic acid + L-Glutamate (R01214, EC 2.6.1.42). Catalysed by branched-chain amino acid aminotransferase: Btus_0253, Btus_0944.
(6) New starting compound: 2-Oxobutanoate => (S)-2-Aceto-2-hydroxybutanoate. Pyruvate + 2-Oxobutanoate <=> (S)-2-Aceto-2-hydroxybutanoate + CO2 (R08648, EC 2.2.1.6). Catalysed by acetolactate synthase I/II/III large subunit: Btus_0283, Btus_0945; acetolactate synthase I/III small subunit: Btus_0946.
(7) (S)-2-Aceto-2-hydroxybutanoate <=> (R)-3-Hydroxy-3-methyl-2-oxopentanoate (R05069, EC 1.1.1.86). Catalysed by ketol-acid reductoisomerase: Btus_0947.
(8) (R)-3-Hydroxy-3-methyl-2-oxopentanoate => (R)-2,3-Dihydroxy-3-methylpentanoate. (R)-2,3-Dihydroxy-3-methylpentanoate + NADP+ <=> (R)-3-Hydroxy-3-methyl-2-oxopentanoate + NADPH + H+ (R05068, EC 1.1.1.86). Catalysed by ketol-acid reductoisomerase: Btus_0947.
(9) (R)-2,3-Dihydroxy-3-methylpentanoate => (S)-3-Methyl-2-oxopentanoic acid. (R)-2,3-Dihydroxy-3-methylpentanoate <=> (S)-3-Methyl-2-oxopentanoic acid + H2O (R05070, EC 4.2.1.9). Catalysed by dihydroxy-acid dehydratase: Btus_1022.
(10) (S)-3-Methyl-2-oxopentanoic acid <=> L-Isoleucine. L-Isoleucine + 2-Oxoglutarate <=> (S)-3-Methyl-2-oxopentanoic acid + L-Glutamate (R02199, EC 2.6.1.42). Catalysed by branched-chain amino acid aminotransferase: Btus_0253, Btus_0944.

Reaction sequence 2
(1) Oxaloacetate + Acetyl-CoA => Citrate. Citrate + CoA <=> Acetyl-CoA + H2O + Oxaloacetate (R00351, EC 2.3.3.1, 2.3.3.5). Catalysed by citrate synthase: Btus_2368, Btus_2400.
(2) Citrate => Isocitrate. Citrate <=> cis-Aconitate + H2O (R01325, EC 4.2.1.3). Catalysed by aconitate hydratase: Btus_2539. Then: Isocitrate <=> cis-Aconitate + H2O (R01900, EC 4.2.1.3). Catalysed by aconitate hydratase: Btus_2539. Alternatively: Citrate <=> Isocitrate (R01324, EC 4.2.1.3). Catalysed by aconitate hydratase: Btus_2539.
(3) Isocitrate => 2-Oxoglutarate. Isocitrate + NADP+ <=> Oxalosuccinate + NADPH + H+ (R01899, EC 1.1.1.42). Catalysed by isocitrate dehydrogenase: Btus_2429. Then: Oxalosuccinate <=> 2-Oxoglutarate + CO2 (R00268, EC 1.1.1.42). Catalysed by isocitrate dehydrogenase: Btus_2429. Alternatively: Isocitrate + NADP+ <=> 2-Oxoglutarate + CO2 + NADPH + H+ (R00267, EC 1.1.1.42). Catalysed by isocitrate dehydrogenase: Btus_2429. Alternatively: Isocitrate + NAD+ <=> 2-Oxoglutarate + CO2 + NADH + H+ (R00709, EC 1.1.1.41). Catalysed by isocitrate dehydrogenase (NAD+): Btus_2543.

Reaction sequence 3
(1) L-Glutamate => N-Acetyl-L-glutamate. Acetyl-CoA + L-Glutamate <=> CoA + N-Acetyl-L-glutamate (R00259, EC 2.3.1.1). Catalysed by amino-acid N-acetyltransferase: Btus_1072; glutamate N-acetyltransferase / amino-acid N-acetyltransferase: Btus_2271.
(2) N-Acetyl-L-glutamate => N-Acetyl-L-glutamate 5-phosphate. ATP + N-Acetyl-L-glutamate <=> ADP + N-Acetyl-L-glutamate 5-phosphate (R02649, EC 2.7.2.8). Catalysed by acetylglutamate kinase: Btus_2270.
(3) N-Acetyl-L-glutamate 5-phosphate => N-Acetyl-L-glutamate 5-semialdehyde. N-Acetyl-L-glutamate 5-semialdehyde + Orthophosphate + NADP+ <=> N-Acetyl-L-glutamate 5-phosphate + NADPH + H+ (R03443, EC 1.2.1.38). Catalysed by N-acetyl-gamma-glutamyl-phosphate reductase: Btus_2272.
(4) N-Acetyl-L-glutamate 5-semialdehyde => N-Acetylornithine. N-Acetylornithine + 2-Oxoglutarate <=> N-Acetyl-L-glutamate 5-semialdehyde + L-Glutamate (R02283, EC 2.6.1.11). Catalysed by acetylornithine/N-succinyldiaminopimelate aminotransferase: Btus_2268.
(5) N-Acetylornithine => L-Ornithine. N-Acetylornithine + L-Glutamate <=> L-Ornithine + N-Acetyl-L-glutamate (R02282, EC 2.3.1.35). Catalysed by glutamate N-acetyltransferase / amino-acid N-acetyltransferase: Btus_2271.

Reaction sequence 4
(1) 3-Methyl-2-oxobutanoic acid + Acetyl-CoA => alpha-Isopropylmalate. alpha-Isopropylmalate + CoA <=> Acetyl-CoA + 3-Methyl-2-oxobutanoic acid + H2O (R01213, EC 2.3.3.13). Catalysed by 2-isopropylmalate synthase: Btus_0948.
(2) alpha-Isopropylmalate => (2R,3S)-3-Isopropylmalate. alpha-Isopropylmalate <=> 2-Isopropylmaleate + H2O (R03968, EC 4.2.1.33). Catalysed by 3-isopropylmalate/(R)-2-methylmalate dehydratase large subunit: Btus_2379; 3-isopropylmalate/(R)-2-methylmalate dehydratase small subunit: Btus_2380. Then: (2R,3S)-3-Isopropylmalate <=> 2-Isopropylmaleate + H2O (R04001, EC 4.2.1.33). Catalysed by 3-isopropylmalate/(R)-2-methylmalate dehydratase large subunit: Btus_2379; 3-isopropylmalate/(R)-2-methylmalate dehydratase small subunit: Btus_2380.
(3) (2R,3S)-3-Isopropylmalate => 4-Methyl-2-oxopentanoate. (2R,3S)-3-Isopropylmalate + NAD+ <=> (2S)-2-Isopropyl-3-oxosuccinate + NADH + H+ (R04426, EC 1.1.1.85). Catalysed by 3-isopropylmalate dehydrogenase: Btus_0949. Then: 4-Methyl-2-oxopentanoate + CO2 <=> (2S)-2-Isopropyl-3-oxosuccinate (R01652). Non-enzymatic.

Reaction sequence 5 (genes listed for only part of it)
(1) Pyruvate => (R)-2-Methylmalate. Reaction R07399. No gene is listed for this step.
(2) (R)-2-Methylmalate => 2-Methylmaleate. (R)-2-Methylmalate <=> 2-Methylmaleate + H2O (R03896, EC 4.2.1.35). Catalysed by 3-isopropylmalate/(R)-2-methylmalate dehydratase large subunit: Btus_2379; 3-isopropylmalate/(R)-2-methylmalate dehydratase small subunit: Btus_2380.
(3) 2-Methylmaleate => D-erythro-3-Methylmalate. 2-Methylmaleate + H2O <=> D-erythro-3-Methylmalate (R03898, EC 4.2.1.35). Catalysed by 3-isopropylmalate/(R)-2-methylmalate dehydratase large subunit: Btus_2379; 3-isopropylmalate/(R)-2-methylmalate dehydratase small subunit: Btus_2380.
(4) D-erythro-3-Methylmalate => 2-Oxobutanoate. 2-Oxobutanoate + CO2 + NADH + H+ <=> D-erythro-3-Methylmalate + NAD+ (R00994, EC 1.1.1.85). Catalysed by 3-isopropylmalate dehydrogenase: Btus_0949.

Further reactions
L-Aspartate => 4-Phospho-L-aspartate. ATP + L-Aspartate <=> ADP + 4-Phospho-L-aspartate (R00480, EC 2.7.2.4). Catalysed by aspartate kinase: Btus_0632, Btus_1568.
4-Phospho-L-aspartate => L-Aspartate 4-semialdehyde. L-Aspartate 4-semialdehyde + Orthophosphate + NADP+ <=> 4-Phospho-L-aspartate + NADPH + H+ (R02291, EC 1.2.1.11). Catalysed by aspartate-semialdehyde dehydrogenase: Btus_1567.
Links 2-Oxoglutarate + L-Phenylalanine and L-Glutamate + Phenylpyruvate. L-Phenylalanine + 2-Oxoglutarate <=> Phenylpyruvate + L-Glutamate (R00694, EC 2.6.1.1). Catalysed by aspartate aminotransferase: Btus_3284.
Links 2-Oxoglutarate + L-Tyrosine and L-Glutamate + 3-(4-Hydroxyphenyl)pyruvate. L-Tyrosine + 2-Oxoglutarate <=> 3-(4-Hydroxyphenyl)pyruvate + L-Glutamate (R00734, EC 2.6.1.1). Catalysed by aspartate aminotransferase: Btus_3284.
2-Oxoglutarate => Succinyl-CoA. 2 Reduced ferredoxin + Succinyl-CoA + CO2 + 2 H+ <=> 2 Oxidized ferredoxin + 2-Oxoglutarate + CoA (R01197, EC 1.2.7.11, 1.2.7.3). Catalysed by 2-oxoglutarate/2-oxoacid ferredoxin oxidoreductase subunit alpha: Btus_0492; 2-oxoglutarate/2-oxoacid ferredoxin oxidoreductase subunit beta: Btus_0491.
2-Oxoglutarate => Succinyl-CoA. 2-Oxoglutarate + CoA + NAD+ <=> Succinyl-CoA + CO2 + NADH + H+ (R08549, EC 1.2.1.105). Catalysed by 2-oxoglutarate dehydrogenase E1 component: Btus_1382; dihydrolipoyl dehydrogenase: Btus_0313; 2-oxoglutarate dehydrogenase E2 component (dihydrolipoamide succinyltransferase): Btus_1381.
2-Oxoadipate => Glutaryl-CoA. 2-Oxoadipate + CoA + NAD+ <=> Glutaryl-CoA + CO2 + NADH + H+ (R01933, EC 1.2.1.-). Catalysed by dihydrolipoyl dehydrogenase: Btus_0313; 2-oxoglutarate dehydrogenase E2 component (dihydrolipoamide succinyltransferase): Btus_1381.
Pyruvate => Acetyl-CoA. Pyruvate + CoA + NAD+ <=> Acetyl-CoA + CO2 + NADH + H+ (R00209, EC 1.2.1.104). Catalysed by pyruvate dehydrogenase E1 component subunit alpha: Btus_0310, Btus_0615, Btus_1583; pyruvate dehydrogenase E1 component subunit beta: Btus_0311, Btus_0616, Btus_1584; dihydrolipoyl dehydrogenase: Btus_0313; pyruvate dehydrogenase E2 component (dihydrolipoyllysine-residue acetyltransferase): Btus_0312, Btus_0617, Btus_2387.
Pyruvate => Acetyl-CoA. 2 Reduced ferredoxin + Acetyl-CoA + CO2 + 2 H+ <=> 2 Oxidized ferredoxin + Pyruvate + CoA (R01196, EC 1.2.7.11). Catalysed by 2-oxoglutarate/2-oxoacid ferredoxin oxidoreductase subunit alpha: Btus_0492; 2-oxoglutarate/2-oxoacid ferredoxin oxidoreductase subunit beta: Btus_0491.
3-Methyl-2-oxobutanoic acid => 2-Methylpropanoyl-CoA. 3-Methyl-2-oxobutanoic acid + CoA + NAD+ <=> 2-Methylpropanoyl-CoA + CO2 + NADH + H+ (R01210, EC 1.2.1.25). Catalysed by 2-oxoisovalerate dehydrogenase E1 component subunit alpha: Btus_1309; 2-oxoisovalerate dehydrogenase E1 component subunit beta: Btus_1310; dihydrolipoyl dehydrogenase: Btus_0313; 2-oxoisovalerate dehydrogenase E2 component (dihydrolipoyl transacylase): Btus_1311.
2-Oxobutanoate <=> (S)-2-Aminobutanoate. (S)-2-Aminobutanoate + 2-Oxoglutarate <=> 2-Oxobutanoate + L-Glutamate (R10991, EC 2.6.1.42). Catalysed by branched-chain amino acid aminotransferase: Btus_0253, Btus_0944.
(S)-3-Methyl-2-oxopentanoic acid => (S)-2-Methylbutanoyl-CoA. (S)-3-Methyl-2-oxopentanoic acid + CoA + NAD+ <=> (S)-2-Methylbutanoyl-CoA + CO2 + NADH + H+ (R03171, EC 1.2.1.25). Catalysed by 2-oxoisovalerate dehydrogenase E1 component subunit alpha: Btus_1309; 2-oxoisovalerate dehydrogenase E1 component subunit beta: Btus_1310; dihydrolipoyl dehydrogenase: Btus_0313; 2-oxoisovalerate dehydrogenase E2 component (dihydrolipoyl transacylase): Btus_1311.
Oxaloacetate <=> L-Aspartate. L-Aspartate + 2-Oxoglutarate <=> Oxaloacetate + L-Glutamate (R00355, EC 2.6.1.1). Catalysed by aspartate aminotransferase: Btus_3284.
alpha-Isopropylmalate => (2R,3S)-3-Isopropylmalate. (2R,3S)-3-Isopropylmalate <=> alpha-Isopropylmalate (R10170, EC 4.2.1.33). Catalysed by 3-isopropylmalate/(R)-2-methylmalate dehydratase large subunit: Btus_2379; 3-isopropylmalate/(R)-2-methylmalate dehydratase small subunit: Btus_2380.
(2R,3S)-3-Isopropylmalate => 4-Methyl-2-oxopentanoate. (2R,3S)-3-Isopropylmalate + NAD+ <=> 4-Methyl-2-oxopentanoate + CO2 + NADH + H+ (R10052, EC 1.1.1.85). Catalysed by 3-isopropylmalate dehydrogenase: Btus_0949.
4-Methyl-2-oxopentanoate <=> L-Leucine. L-Leucine + 2-Oxoglutarate <=> 4-Methyl-2-oxopentanoate + L-Glutamate (R01090, EC 2.6.1.42). Catalysed by branched-chain amino acid aminotransferase: Btus_0253, Btus_0944.
4-Methyl-2-oxopentanoate => 3-Methylbutanoyl-CoA. 4-Methyl-2-oxopentanoate + CoA + NAD+ <=> 3-Methylbutanoyl-CoA + CO2 + NADH + H+ (R01651, EC 1.2.1.25). Catalysed by 2-oxoisovalerate dehydrogenase E1 component subunit alpha: Btus_1309; 2-oxoisovalerate dehydrogenase E1 component subunit beta: Btus_1310; dihydrolipoyl dehydrogenase: Btus_0313; 2-oxoisovalerate dehydrogenase E2 component (dihydrolipoyl transacylase): Btus_1311.
L-Alanine <=> Pyruvate. L-Alanine + Glyoxylate <=> Pyruvate + Glycine (R00369, EC 2.6.1.44). Catalysed by alanine-glyoxylate transaminase / serine-glyoxylate transaminase / serine-pyruvate transaminase: Btus_1044.
2-(2'-Methylthio)ethylmalic acid <=> 3-(2'-Methylthio)ethylmalic acid (R08620, EC 4.2.1.170). Catalysed by 3-isopropylmalate/(R)-2-methylmalate dehydratase large subunit: Btus_2379.
Links 2-Oxo-5-methylthiopentanoic acid and Homomethionine. 2-Oxo-5-methylthiopentanoic acid + L-Amino acid <=> Homomethionine + 2-Oxo acid (R08622, EC 2.6.1.-). Catalysed by branched-chain amino acid aminotransferase: Btus_0253, Btus_0944.
2-(3'-Methylthio)propylmalic acid <=> 3-(3'-Methylthio)propylmalic acid (R08624, EC 4.2.1.170). Catalysed by 3-isopropylmalate/(R)-2-methylmalate dehydratase large subunit: Btus_2379.
Links 2-Oxo-6-methylthiohexanoic acid and Dihomomethionine. 2-Oxo-6-methylthiohexanoic acid + L-Amino acid <=> Dihomomethionine + 2-Oxo acid (R08626, EC 2.6.1.-). Catalysed by branched-chain amino acid aminotransferase: Btus_0253, Btus_0944.
2-(4'-Methylthio)butylmalic acid <=> 3-(4'-Methylthio)butylmalic acid (R08628, EC 4.2.1.170). Catalysed by 3-isopropylmalate/(R)-2-methylmalate dehydratase large subunit: Btus_2379.
2-(5'-Methylthio)pentylmalic acid <=> 3-(5'-Methylthio)pentylmalic acid (R08634, EC 4.2.1.170). Catalysed by 3-isopropylmalate/(R)-2-methylmalate dehydratase large subunit: Btus_2379.
2-(6'-Methylthio)hexylmalic acid <=> 3-(6'-Methylthio)hexylmalic acid (R08641, EC 4.2.1.170). Catalysed by 3-isopropylmalate/(R)-2-methylmalate dehydratase large subunit: Btus_2379.
2-(7'-Methylthio)heptylmalic acid <=> 3-(7'-Methylthio)heptylmalic acid (R08645, EC 4.2.1.170). Catalysed by 3-isopropylmalate/(R)-2-methylmalate dehydratase large subunit: Btus_2379.

This pathway is 2-Oxocarboxylic acid metabolism - Kyrpidia tusciae.
KEGG pathway bts01210
Class: Pathway map

Modules complete in this genome
Valine/isoleucine biosynthesis, pyruvate => valine / 2-oxobutanoate => isoleucine (M00019)
Ornithine biosynthesis, glutamate => ornithine (M00028)
Citrate cycle, first carbon oxidation, oxaloacetate => 2-oxoglutarate (M00010)
Citrate cycle, second carbon oxidation, 2-oxoglutarate => oxaloacetate (M00011)
Leucine biosynthesis, 2-oxoisovalerate => 2-oxoisocaproate (M00432)
Pyruvate oxidation, pyruvate => acetyl-CoA (M00307)
